Cardiolipin Biosynthesis CL(10:0(3-OH)/12:0/10:0(3-OH)/12:0) (SMP0676835)

Organism: Shewanella denitrificans (strain OS217 / ATCC BAA-1090 / DSM 15013)
Category: Metabolite Pathway / Metabolic
Propagated by homology from SMP0641349

Summary:
Phospholipids are membrane components in E. coli. The major phospholipids of E. coli are phosphatidylethanolamine, phosphatidylglycerol, and cardiolipin. All phospholipids contain sn-glycerol-3-phosphate esterified with fatty acids at the sn-1 and sn-2 positions. The reaction starts from a glycerone phosphate (dihydroxyacetone phosphate) produced in glycolysis. The glycerone phosphate is transformed into an sn-glycerol 3-phosphate (glycerol 3 phosphate) by NADPH-driven glycerol-3-phosphate dehydrogenase. sn-Glycerol 3-phosphate is transformed to a 1-acyl-sn-glycerol 3-phosphate (lysophosphatidic acid). This can be achieved by an sn-glycerol-3-phosphate acyltransferase that interacts either with a long-chain acyl-CoA or with an acyl-[acp]. The 1-acyl-sn-glycerol 3-phosphate is transformed into a 1,2-diacyl-sn-glycerol 3-phosphate (phosphatidic acid) through a 1-acylglycerol-3-phosphate O-acyltransferase. This compound is then converted into a CPD-diacylglycerol through a CTP phosphatidate cytididyltransferase. CPD-diacylglycerol can be transformed either into an L-1-phosphatidylserine or an L-1-phosphatidylglycerol-phosphate through a phosphatidylserine synthase or a phosphatidylglycerophosphate synthase, respectively. The L-1-phosphatidylserine transforms into L-1-phosphatidylethanolamine through a phosphatidylserine decarboxylase. On the other hand, L-1-phosphatidylglycerol-phosphate gets transformed into an L-1-phosphatidyl-glycerol through a phosphatidylglycerophosphatase. These 2 products combine to produce a cardiolipin and an ethanolamine. The L-1 phosphatidyl-glycerol can also interact with cardiolipin synthase resulting in a glycerol and a cardiolipin.